Pathway: Fatty acid metabolism - Thermoplasmatales archaeon BRNA1
KEGG pathway tar01212
Organism: Thermoplasmatales archaeon BRNA1 (Prokaryotes > Archaea > Thermoplasmatota > unclassified Thermoplasmatales)
Genes are placed on KEGG's reference pathway by orthology. The organism may not use every step.
Only part of this genome's gene assignments is listed here.
Class: Pathway map

Reactions:
3-Oxohexanoyl-CoA <=> Butanoyl-CoA + Acetyl-CoA. Acetyl-CoA + Butanoyl-CoA <=> CoA + 3-Oxohexanoyl-CoA (R01177, EC 2.3.1.9). Catalysed by acetyl-CoA C-acetyltransferase: TALC_00595, TALC_01574.
Acetoacetyl-CoA <=> Acetyl-CoA. 2 Acetyl-CoA <=> CoA + Acetoacetyl-CoA (R00238, EC 2.3.1.9). Catalysed by acetyl-CoA C-acetyltransferase: TALC_00595, TALC_01574.
